Selenocompound metabolism - Staphylococcus aureus subsp. aureus USA300_TCH1516 (CA-MRSA)
KEGG pathway sax00450
Organism: Staphylococcus aureus subsp. aureus USA300_TCH1516 (CA-MRSA) (Prokaryotes > Bacteria > Bacilli > Staphylococcus)
Genes are placed on KEGG's reference pathway by orthology. The organism may not use every step.
Class: Metabolism > Metabolism of other amino acids

Reactions:
L-Selenocysteine => L-Alanine + Hydrogen selenide. L-Selenocysteine + Reduced acceptor <=> Hydrogen selenide + L-Alanine + Acceptor (R03599, EC 4.4.1.16). Catalysed by cysteine desulfurase / selenocysteine lyase: sufS (USA300HOU_0873).
L-Selenocysteine => L-Selenocystathionine. O-Phosphorylhomoserine + L-Selenocysteine <=> L-Selenocystathionine + Orthophosphate (R04944, EC 2.5.1.48). Catalysed by cystathionine gamma-synthase: USA300HOU_0380.
L-Selenocystathionine => Selenohomocysteine. L-Selenocystathionine + H2O <=> Selenohomocysteine + Ammonia + Pyruvate (R04941, EC 4.4.1.13). Catalysed by cysteine-S-conjugate beta-lyase: USA300HOU_0379.
Selenohomocysteine => L-Selenomethionine. Selenohomocysteine + 5-Methyltetrahydropteroyltri-L-glutamate <=> L-Selenomethionine + Tetrahydropteroyltri-L-glutamate (R09365, EC 2.1.1.13, 2.1.1.14). Catalysed by 5-methyltetrahydropteroyltriglutamate--homocysteine methyltransferase: metE (USA300HOU_0377); methionine synthase / methylenetetrahydrofolate reductase (NADH): USA300HOU_0378.
L-Selenomethionine => Selenomethionyl-tRNA(Met). ATP + L-Selenomethionine + tRNA(Met) <=> AMP + Diphosphate + Selenomethionyl-tRNA(Met) (R04773, EC 6.1.1.10). Catalysed by methionyl-tRNA synthetase: metS (USA300HOU_0490).
L-Selenocysteine => L-Selenocystathionine. O-Succinyl-L-homoserine + L-Selenocysteine <=> L-Selenocystathionine + Succinate (R04946, EC 2.5.1.48). Catalysed by cystathionine gamma-synthase: USA300HOU_0380.
Selenite => Hydrogen selenide. Hydrogen selenide + 3 NADP+ + 3 H2O <=> Selenite + 3 NADPH + 5 H+ (R03596, EC 1.8.1.9). Catalysed by thioredoxin reductase (NADPH): trxB1 (USA300HOU_0792).
Methylselenic acid => Methaneselenol. 2 NADPH + 2 H+ + Methylselenic acid <=> 2 NADP+ + 2 H2O + Methaneselenol (R09372, EC 1.8.1.9). Catalysed by thioredoxin reductase (NADPH): trxB1.
